A KEGG organism pathway
Organism: Aquirhabdus parva (Prokaryotes > Bacteria > other Gammaproteobacteria > Aquirhabdus) (part 2 of 2)
Genes are placed on KEGG's reference pathway by orthology. The organism may not use every step.

## Further reactions
  3-Phospho-D-glycerate <=> 3-Phosphonooxypyruvate. 3-Phospho-D-glycerate + NAD+ <=> 3-Phosphonooxypyruvate + NADH + H+ (R01513, EC 1.1.1.95). Catalysed by D-3-phosphoglycerate dehydrogenase / 2-oxoglutarate reductase: HYN46_03165.
  D-Ribose 5-phosphate <=> 5-Phospho-alpha-D-ribose 1-diphosphate. ATP + D-Ribose 5-phosphate <=> AMP + 5-Phospho-alpha-D-ribose 1-diphosphate (R01049, EC 2.7.6.1). Catalysed by ribose-phosphate pyrophosphokinase: HYN46_05290, HYN46_15675.
  L-Serine <=> O-Acetyl-L-serine. L-Serine + Acetyl-CoA <=> O-Acetyl-L-serine + CoA (R00586, EC 2.3.1.30). Catalysed by serine O-acetyltransferase: HYN46_02995, cysE (HYN46_06485).
  Hydrogen sulfide + O-Acetyl-L-serine <=> Acetate + L-Cysteine. O-Acetyl-L-serine + Hydrogen sulfide <=> L-Cysteine + Acetate (R00897, EC 2.5.1.47). Catalysed by cysteine synthase: cysK (HYN46_11805).
  L-Serine <=> 5,10-Methylenetetrahydromethanopterin. L-Serine + 5,6,7,8-Tetrahydromethanopterin <=> 5,10-Methylenetetrahydromethanopterin + Glycine + H2O (R09099, EC 2.1.2.1). Catalysed by glycine hydroxymethyltransferase: HYN46_04160.
  2-Phospho-D-glycerate <=> 3-Phospho-D-glycerate (R01518, EC 5.4.2.12). Catalysed by 2,3-bisphosphoglycerate-independent phosphoglycerate mutase: HYN46_15830.
  alpha-D-Glucose 6-phosphate <=> beta-D-Fructose 6-phosphate (R02740, EC 5.3.1.9). Catalysed by glucose-6-phosphate isomerase: HYN46_16345.
  S-(Hydroxymethyl)glutathione <=> S-Formylglutathione. S-(Hydroxymethyl)glutathione + NAD+ <=> S-Formylglutathione + NADH + H+ (R06983, EC 1.1.1.284). Catalysed by S-(hydroxymethyl)glutathione dehydrogenase / alcohol dehydrogenase: HYN46_01555.
  S-Formylglutathione <=> Formate. S-Formylglutathione + H2O <=> Formate + Glutathione (R00527, EC 3.1.2.12). Catalysed by S-formylglutathione hydrolase: fghA (HYN46_01575).
  D-Gluconic acid <=> 2-Keto-D-gluconic acid. D-Gluconic acid + NADP+ <=> 2-Keto-D-gluconic acid + NADPH + H+ (R01739, EC 1.1.1.215). Catalysed by glyoxylate/hydroxypyruvate/2-ketogluconate reductase: HYN46_03715.
  D-Gluconic acid <=> 2-Keto-D-gluconic acid. D-Gluconic acid + FAD <=> 2-Keto-D-gluconic acid + FADH2 (R01741, EC 1.1.99.3). Catalysed by gluconate 2-dehydrogenase alpha chain: HYN46_07290; gluconate 2-dehydrogenase gamma chain: HYN46_07295.
  L-Aspartate 4-semialdehyde <=> (2S,4S)-4-Hydroxy-2,3,4,5-tetrahydrodipicolinate. L-Aspartate 4-semialdehyde + Pyruvate <=> (2S,4S)-4-Hydroxy-2,3,4,5-tetrahydrodipicolinate + H2O (R10147, EC 4.3.3.7). Catalysed by 4-hydroxy-tetrahydrodipicolinate synthase: dapA (HYN46_02860), HYN46_11490.
  3-Hydroxypimeloyl-CoA <=> 3-Oxopimeloyl-CoA. 3-Hydroxypimeloyl-CoA + NAD+ <=> 3-Oxopimeloyl-CoA + NADH + H+ (R05305, EC 1.1.1.35). Catalysed by 3-hydroxyacyl-CoA dehydrogenase / enoyl-CoA hydratase / 3-hydroxybutyryl-CoA epimerase: HYN46_08670; 3-hydroxyacyl-CoA dehydrogenase / enoyl-CoA hydratase / 3-hydroxybutyryl-CoA epimerase / enoyl-CoA isomerase: HYN46_16435.
  3-Oxopimeloyl-CoA <=> Glutaryl-CoA. 3-Oxopimeloyl-CoA + CoA <=> Glutaryl-CoA + Acetyl-CoA (R05586, EC 2.3.1.16). Catalysed by acetyl-CoA acyltransferase: HYN46_15565, HYN46_16430.
  Xanthine <=> Urate. Xanthine + NAD+ + H2O <=> Urate + NADH + H+ (R02103, EC 1.17.1.4). Catalysed by xanthine dehydrogenase small subunit: xdhA (HYN46_11920); xanthine dehydrogenase large subunit: xdhB (HYN46_11925).
  5-Hydroxyisourate <=> 5-Hydroxy-2-oxo-4-ureido-2,5-dihydro-1H-imidazole-5-carboxylate. 5-Hydroxyisourate + H2O <=> 5-Hydroxy-2-oxo-4-ureido-2,5-dihydro-1H-imidazole-5-carboxylate (R06601, EC 3.5.2.17). Catalysed by 5-hydroxyisourate hydrolase: uraH (HYN46_12020).
  (S)-Allantoin <=> Allantoate. (S)-Allantoin + H2O <=> Allantoate (R02425, EC 3.5.2.5). Catalysed by allantoinase: puuE (HYN46_12005).
  Allantoate <=> (S)-Ureidoglycolate + Urea. Allantoate + H2O <=> (S)-Ureidoglycolate + Urea (R02422, EC 3.5.3.4). Catalysed by allantoicase: alc (HYN46_12010).
  Urea <=> HCO3- + Ammonia. Urea + 2 H2O <=> HCO3- + 2 Ammonia (R13420, EC 3.5.1.5). Catalysed by urease subunit alpha: ureC (HYN46_11745); urease subunit beta: HYN46_11740; urease subunit gamma: ureA (HYN46_11735).
  Ammonia <=> L-Glutamine. ATP + L-Glutamate + Ammonia <=> ADP + Orthophosphate + L-Glutamine (R00253, EC 6.3.1.2). Catalysed by glutamine synthetase: glnA (HYN46_05780).
  (S)-Allantoin <=> (R)(-)-Allantoin (R03925, EC 5.1.99.3). Catalysed by allantoin racemase: HYN46_06960.
  Acrylic acid <=> Acrylamide. Acrylic acid + Ammonia <=> Acrylamide + H2O (R05551, EC 3.5.1.4). Catalysed by amidase: HYN46_02925, HYN46_07485.
  3'-Phosphoadenylyl sulfate <=> Adenylyl sulfate. 3'-Phosphoadenylyl sulfate + H2O <=> Adenylyl sulfate + Orthophosphate (R00508, EC 3.1.3.7). Catalysed by 3'(2'), 5'-bisphosphate nucleotidase: cysQ (HYN46_06050).
  O-Succinyl-L-homoserine + Hydrogen sulfide <=> L-Homocysteine + Succinate (R01288, EC 2.5.1.-). Catalysed by O-succinylhomoserine sulfhydrylase: HYN46_07920.
  Thiosulfate <=> Sulfite. Thiosulfate + Cyanide ion <=> Sulfite + Thiocyanate (R01931, EC 2.8.1.1). Catalysed by thiosulfate/3-mercaptopyruvate sulfurtransferase: HYN46_05265.
  D-Glucose 1-phosphate <=> UDP-glucose. UTP + D-Glucose 1-phosphate <=> Diphosphate + UDP-glucose (R00289, EC 2.7.7.9). Catalysed by UTP--glucose-1-phosphate uridylyltransferase: galU (HYN46_01840), HYN46_16365.
  O-Phospho-L-serine <=> L-Serine. O-Phospho-L-serine + H2O <=> L-Serine + Orthophosphate (R00582, EC 3.1.3.3). Catalysed by phosphoserine phosphatase: serB (HYN46_00540); phosphoserine / homoserine phosphotransferase: HYN46_07165.
  Ethanol <=> Acetaldehyde. Ethanol + NADP+ <=> Acetaldehyde + NADPH + H+ (R00746, EC 1.1.1.2). Catalysed by alcohol/geraniol dehydrogenase (NADP+): HYN46_11725.
  Ethanol <=> Acetaldehyde. Ethanol + NAD+ <=> Acetaldehyde + NADH + H+ (R00754, EC 1.1.1.1). Catalysed by S-(hydroxymethyl)glutathione dehydrogenase / alcohol dehydrogenase: HYN46_01555.
  D-Fructose 1-phosphate <=> Glycerone phosphate. D-Fructose 1-phosphate <=> Glycerone phosphate + D-Glyceraldehyde (R02568, EC 4.1.2.13). Catalysed by fructose-bisphosphate aldolase, class II: HYN46_05775.
  D-Glucose 1-phosphate <=> alpha-D-Glucose. D-Glucose 1-phosphate + H2O <=> alpha-D-Glucose + Orthophosphate (R00947, EC 3.1.3.10). Catalysed by glucose-1-phosphatase: HYN46_04170.
  D-Glucose 1-phosphate <=> alpha-D-Glucose 6-phosphate (R00959, EC 5.4.2.2). Catalysed by phosphomannomutase / phosphoglucomutase: HYN46_10315.
  Pyridoxamine <=> Pyridoxal. Pyridoxamine + H2O + Oxygen <=> Pyridoxal + Ammonia + Hydrogen peroxide (R01710, EC 1.4.3.5). Catalysed by pyridoxamine 5'-phosphate oxidase: pdxH (HYN46_11840).
  Pyridoxine <=> Pyridoxal. Pyridoxine + Oxygen <=> Pyridoxal + Hydrogen peroxide (R01711, EC 1.4.3.5). Catalysed by pyridoxamine 5'-phosphate oxidase: pdxH.
  L-Homoserine <=> O-Phospho-L-homoserine. ATP + L-Homoserine <=> ADP + O-Phospho-L-homoserine (R01771, EC 2.7.1.39). Catalysed by phosphoserine / homoserine phosphotransferase: HYN46_07165; homoserine kinase type II: HYN46_01785.
  O-Phospho-L-homoserine <=> L-Threonine. O-Phospho-L-homoserine + H2O <=> L-Threonine + Orthophosphate (R01466, EC 4.2.3.1). Catalysed by threonine synthase: HYN46_07995.
  L-Threonine <=> Glycine. L-Threonine <=> Glycine + Acetaldehyde (R00751, EC 4.1.2.48). Catalysed by threonine aldolase: HYN46_13850.
  L-Homoserine <=> L-Aspartate 4-semialdehyde. L-Homoserine + NAD+ <=> L-Aspartate 4-semialdehyde + NADH + H+ (R01773, EC 1.1.1.3). Catalysed by homoserine dehydrogenase: HYN46_01390.
  L-Homoserine <=> L-Aspartate 4-semialdehyde. L-Homoserine + NADP+ <=> L-Aspartate 4-semialdehyde + NADPH + H+ (R01775, EC 1.1.1.3). Catalysed by homoserine dehydrogenase: HYN46_01390.
  L-Homoserine <=> O-Succinyl-L-homoserine. Succinyl-CoA + L-Homoserine <=> CoA + O-Succinyl-L-homoserine (R01777, EC 2.3.1.46). Catalysed by homoserine O-acetyltransferase/O-succinyltransferase: HYN46_00700.
  (4R,7R)-4-Isopropenyl-7-methyl-2-oxo-oxepanone <=> (3R)-6-Hydroxy-3-isopropenyl-heptanoate. (4R,7R)-4-Isopropenyl-7-methyl-2-oxo-oxepanone + H2O <=> (3R)-6-Hydroxy-3-isopropenyl-heptanoate (R06390, EC 3.1.1.83). Catalysed by epsilon-lactone hydrolase: HYN46_02885.
  epsilon-Caprolactone <=> 6-Hydroxyhexanoic acid. epsilon-Caprolactone + H2O <=> 6-Hydroxyhexanoic acid (R03751, EC 3.1.1.83). Catalysed by epsilon-lactone hydrolase: HYN46_02885.
  N-Succinyl-LL-2,6-diaminoheptanedioate <=> LL-2,6-Diaminoheptanedioate. N-Succinyl-LL-2,6-diaminoheptanedioate + H2O <=> Succinate + LL-2,6-Diaminoheptanedioate (R02734, EC 3.5.1.18). Catalysed by succinyl-diaminopimelate desuccinylase: HYN46_11155.
  LL-2,6-Diaminoheptanedioate <=> meso-2,6-Diaminoheptanedioate (R02735, EC 5.1.1.7). Catalysed by diaminopimelate epimerase: HYN46_09425.
  meso-2,6-Diaminoheptanedioate <=> L-Lysine. meso-2,6-Diaminoheptanedioate <=> L-Lysine + CO2 (R00451, EC 4.1.1.20). Catalysed by diaminopimelate decarboxylase: lysA (HYN46_09430).
  2-Carboxy-2,5-dihydro-5-oxofuran-2-acetate <=> 2-Oxo-2,3-dihydrofuran-5-acetate. 2-Carboxy-2,5-dihydro-5-oxofuran-2-acetate <=> 2-Oxo-2,3-dihydrofuran-5-acetate + CO2 (R03470, EC 4.1.1.44). Catalysed by 4-carboxymuconolactone decarboxylase: HYN46_00120.
  Geraniol <=> Geranial. Geraniol + NADP+ <=> Geranial + NADPH + H+ (R03581, EC 1.1.1.183). Catalysed by alcohol/geraniol dehydrogenase (NADP+): HYN46_11725.
  Geranoyl-CoA <=> 3-(4-Methylpent-3-en-1-yl)pent-2-enedioyl-CoA. ATP + Geranoyl-CoA + HCO3- <=> ADP + Orthophosphate + 3-(4-Methylpent-3-en-1-yl)pent-2-enedioyl-CoA (R03494, EC 6.4.1.5). Catalysed by geranyl-CoA carboxylase alpha subunit: HYN46_03595; geranyl-CoA carboxylase beta subunit: HYN46_03580.
  3-(4-Methylpent-3-en-1-yl)pent-2-enedioyl-CoA <=> 3-Hydroxy-3-(4-methylpent-3-en-1-yl)glutaryl-CoA. 3-Hydroxy-3-(4-methylpent-3-en-1-yl)glutaryl-CoA <=> 3-(4-Methylpent-3-en-1-yl)pent-2-enedioyl-CoA + H2O (R03493, EC 4.2.1.57). Catalysed by isohexenylglutaconyl-CoA hydratase: HYN46_03590.
  7-Methyl-3-oxo-6-octenoyl-CoA <=> 5-Methylhex-4-enoyl-CoA + Acetyl-CoA. 7-Methyl-3-oxo-6-octenoyl-CoA + CoA <=> 5-Methylhex-4-enoyl-CoA + Acetyl-CoA (R08091, EC 2.3.1.16). Catalysed by acetyl-CoA acyltransferase: HYN46_15565, HYN46_16430.
  (2E)-5-Methylhexa-2,4-dienoyl-CoA <=> 3-Hydroxy-5-methylhex-4-enoyl-CoA. (2E)-5-Methylhexa-2,4-dienoyl-CoA + H2O <=> 3-Hydroxy-5-methylhex-4-enoyl-CoA (R08093, EC 4.2.1.17). Catalysed by 3-hydroxyacyl-CoA dehydrogenase / enoyl-CoA hydratase / 3-hydroxybutyryl-CoA epimerase: HYN46_08670; 3-hydroxyacyl-CoA dehydrogenase / enoyl-CoA hydratase / 3-hydroxybutyryl-CoA epimerase / enoyl-CoA isomerase: HYN46_16435.
  3-Hydroxy-5-methylhex-4-enoyl-CoA <=> 5-Methyl-3-oxo-4-hexenoyl-CoA. 3-Hydroxy-5-methylhex-4-enoyl-CoA + NAD+ <=> 5-Methyl-3-oxo-4-hexenoyl-CoA + NADH + H+ (R08094, EC 1.1.1.35). Catalysed by 3-hydroxyacyl-CoA dehydrogenase / enoyl-CoA hydratase / 3-hydroxybutyryl-CoA epimerase: HYN46_08670; 3-hydroxyacyl-CoA dehydrogenase / enoyl-CoA hydratase / 3-hydroxybutyryl-CoA epimerase / enoyl-CoA isomerase: HYN46_16435.
  5-Methyl-3-oxo-4-hexenoyl-CoA <=> 3-Methylcrotonyl-CoA. 5-Methyl-3-oxo-4-hexenoyl-CoA + CoA <=> 3-Methylcrotonyl-CoA + Acetyl-CoA (R08095, EC 2.3.1.16). Catalysed by acetyl-CoA acyltransferase: HYN46_15565, HYN46_16430.
  2-Aminoethylphosphonate <=> Phosphonoacetaldehyde. 2-Aminoethylphosphonate + Pyruvate <=> Phosphonoacetaldehyde + L-Alanine (R04152, EC 2.6.1.37). Catalysed by 2-aminoethylphosphonate-pyruvate transaminase: phnW (HYN46_07200).
  O-Phospho-L-serine <=> 3-Phosphonooxypyruvate. O-Phospho-L-serine + 2-Oxoglutarate <=> 3-Phosphonooxypyruvate + L-Glutamate (R04173, EC 2.6.1.52). Catalysed by phosphoserine aminotransferase: HYN46_08550.
  2,3,4,5-Tetrahydrodipicolinate <=> (2S,4S)-4-Hydroxy-2,3,4,5-tetrahydrodipicolinate. 2,3,4,5-Tetrahydrodipicolinate + NAD+ + H2O <=> (2S,4S)-4-Hydroxy-2,3,4,5-tetrahydrodipicolinate + NADH + H+ (R04198, EC 1.17.1.8). Catalysed by 4-hydroxy-tetrahydrodipicolinate reductase: HYN46_13095.
  2,3,4,5-Tetrahydrodipicolinate <=> (2S,4S)-4-Hydroxy-2,3,4,5-tetrahydrodipicolinate. 2,3,4,5-Tetrahydrodipicolinate + NADP+ + H2O <=> (2S,4S)-4-Hydroxy-2,3,4,5-tetrahydrodipicolinate + NADPH + H+ (R04199, EC 1.17.1.8). Catalysed by 4-hydroxy-tetrahydrodipicolinate reductase: HYN46_13095.
  Protoanemonin <=> cis-Acetylacrylate. Protoanemonin + H2O <=> cis-Acetylacrylate (R05510, EC 3.1.1.45). Catalysed by carboxymethylenebutenolidase: HYN46_05420, HYN46_15550.
  2,3,4,5-Tetrahydrodipicolinate <=> N-Succinyl-2-L-amino-6-oxoheptanedioate. Succinyl-CoA + 2,3,4,5-Tetrahydrodipicolinate + H2O <=> CoA + N-Succinyl-2-L-amino-6-oxoheptanedioate (R04365, EC 2.3.1.117). Catalysed by 2,3,4,5-tetrahydropyridine-2,6-dicarboxylate N-succinyltransferase: dapD (HYN46_07075).
  N-Succinyl-LL-2,6-diaminoheptanedioate <=> N-Succinyl-2-L-amino-6-oxoheptanedioate. N-Succinyl-LL-2,6-diaminoheptanedioate + 2-Oxoglutarate <=> N-Succinyl-2-L-amino-6-oxoheptanedioate + L-Glutamate (R04475, EC 2.6.1.17). Catalysed by acetylornithine/N-succinyldiaminopimelate aminotransferase: HYN46_04685; N-succinyldiaminopimelate aminotransferase: dapC (HYN46_08985).
  cis-4-Carboxymethylenebut-2-en-4-olide <=> 2-Maleylacetate. cis-4-Carboxymethylenebut-2-en-4-olide + H2O <=> 2-Maleylacetate (R03893, EC 3.1.1.45). Catalysed by carboxymethylenebutenolidase: HYN46_05420, HYN46_15550.
  Chloroacetaldehyde <=> Chloroacetic acid. Chloroacetaldehyde + NAD+ + H2O <=> Chloroacetic acid + NADH + H+ (R05286, EC 1.2.1.3). Catalysed by aldehyde dehydrogenase (NAD+): HYN46_09855.
  trans-3-Chloro-2-propene-1-ol <=> trans-3-Chloroallyl aldehyde. trans-3-Chloro-2-propene-1-ol + NAD+ <=> trans-3-Chloroallyl aldehyde + NADH + H+ (R05233, EC 1.1.1.1). Catalysed by S-(hydroxymethyl)glutathione dehydrogenase / alcohol dehydrogenase: HYN46_01555.
  trans-3-Chloroallyl aldehyde <=> trans-3-Chloroacrylic acid. trans-3-Chloroallyl aldehyde + H2O <=> trans-3-Chloroacrylic acid + 2 H+ (R05237, EC 1.2.1.3). Catalysed by aldehyde dehydrogenase (NAD+): HYN46_09855.
  cis-3-Chloro-2-propene-1-ol <=> cis-3-Chloroallyl aldehyde. cis-3-Chloro-2-propene-1-ol + NAD+ <=> cis-3-Chloroallyl aldehyde + NADH + H+ (R05234, EC 1.1.1.1). Catalysed by S-(hydroxymethyl)glutathione dehydrogenase / alcohol dehydrogenase: HYN46_01555.
  cis-3-Chloroallyl aldehyde <=> cis-3-Chloroacrylic acid. cis-3-Chloroallyl aldehyde + H2O <=> cis-3-Chloroacrylic acid + 2 H+ (R05238, EC 1.2.1.3). Catalysed by aldehyde dehydrogenase (NAD+): HYN46_09855.
  Benzoylacetyl-CoA <=> Benzoyl-CoA. Benzoylacetyl-CoA + CoA <=> Benzoyl-CoA + Acetyl-CoA (R05506, EC 2.3.1.16). Catalysed by acetyl-CoA acyltransferase: HYN46_15565, HYN46_16430.
  cis-2-Chloro-4-carboxymethylenebut-2-en-1,4-olide <=> 2-Chloromaleylacetate. cis-2-Chloro-4-carboxymethylenebut-2-en-1,4-olide + H2O <=> 2-Chloromaleylacetate (R05511, EC 3.1.1.45). Catalysed by carboxymethylenebutenolidase: HYN46_05420, HYN46_15550.
  trans-4-Carboxymethylenebut-2-en-4-olide <=> 2-Maleylacetate. trans-4-Carboxymethylenebut-2-en-4-olide + H2O <=> 2-Maleylacetate (R06838, EC 3.1.1.45). Catalysed by carboxymethylenebutenolidase: HYN46_05420, HYN46_15550.
  Biuret <=> Urea-1-carboxylate. Biuret + H2O <=> Urea-1-carboxylate + Ammonia (R05563, EC 3.5.1.84). Catalysed by biuret amidohydrolase: HYN46_02920, HYN46_13745, HYN46_13755.
  (4S,7R)-4-Isopropenyl-7-methyl-2-oxo-oxepanone <=> (3S)-6-Hydroxy-3-isopropenyl-heptanoate. (4S,7R)-4-Isopropenyl-7-methyl-2-oxo-oxepanone + H2O <=> (3S)-6-Hydroxy-3-isopropenyl-heptanoate (R06392, EC 3.1.1.83). Catalysed by epsilon-lactone hydrolase: HYN46_02885.
  Limonene-1,2-epoxide <=> Limonene-1,2-diol. Limonene-1,2-epoxide + H2O <=> Limonene-1,2-diol (R05784, EC 3.3.2.8). Catalysed by limonene-1,2-epoxide hydrolase: HYN46_09810.
  2,5-Dichloro-carboxymethylenebut-2-en-4-olide <=> 2,5-Dichloro-4-oxohex-2-enedioate. 2,5-Dichloro-carboxymethylenebut-2-en-4-olide + H2O <=> 2,5-Dichloro-4-oxohex-2-enedioate (R06835, EC 3.1.1.45). Catalysed by carboxymethylenebutenolidase: HYN46_05420, HYN46_15550.
  1-Hydroxymethylnaphthalene <=> 1-Naphthaldehyde. 1-Hydroxymethylnaphthalene + NAD+ <=> 1-Naphthaldehyde + NADH + H+ (R06917, EC 1.1.1.1). Catalysed by S-(hydroxymethyl)glutathione dehydrogenase / alcohol dehydrogenase: HYN46_01555.
  (2-Naphthyl)methanol <=> 2-Naphthaldehyde. (2-Naphthyl)methanol + NAD+ <=> 2-Naphthaldehyde + NADH + H+ (R06927, EC 1.1.1.1). Catalysed by S-(hydroxymethyl)glutathione dehydrogenase / alcohol dehydrogenase: HYN46_01555.
  2-Phenylacetamide <=> Phenylacetic acid. 2-Phenylacetamide + H2O <=> Phenylacetic acid + Ammonia (R02540, EC 3.5.1.4). Catalysed by amidase: HYN46_02925, HYN46_07485.
  Phenylacetonitrile <=> Phenylacetic acid. Phenylacetonitrile + 2 H2O <=> Phenylacetic acid + Ammonia (R07855, EC 3.5.5.1). Catalysed by nitrilase: HYN46_12955.
  Thiobenzamide <=> Thiobenzamide S-oxide. Thiobenzamide + Oxygen + NADPH + H+ <=> Thiobenzamide S-oxide + NADP+ + H2O (R07836, EC 1.14.13.-). Catalysed by monooxygenase: HYN46_11565.
  Thiobenzamide S-oxide <=> Thiobenzamide S,S-dioxide. Thiobenzamide S-oxide + NADPH + H+ + Oxygen <=> Thiobenzamide S,S-dioxide + NADP+ + H2O (R07837, EC 1.14.13.-). Catalysed by monooxygenase: HYN46_11565.
  Benzonitrile <=> Benzoate. Benzonitrile + 2 H2O <=> Benzoate + Ammonia (R05591, EC 3.5.5.1). Catalysed by nitrilase: HYN46_12955.
  Benzamide <=> Benzoate. Benzamide + H2O <=> Benzoate + Ammonia (R05590, EC 3.5.1.4). Catalysed by amidase: HYN46_02925, HYN46_07485.
  Nerol <=> cis-Citral. Nerol + NADP+ <=> cis-Citral + NADPH + H+ (R08083, EC 1.1.1.183). Catalysed by alcohol/geraniol dehydrogenase (NADP+): HYN46_11725.
  Links (R)-(+)-Citronellal and Citronellate. (R)-(+)-Citronellal + NAD+ + H2O <=> Citronellate + NADH + H+ (R08087, EC 1.2.1.-). Catalysed by citronellol/citronellal dehydrogenase: HYN46_03575; citronellol/citronellal dehydrogenase: HYN46_14670.
  Citronellate <=> Citronellyl-CoA. Citronellate + CoA + ATP <=> Citronellyl-CoA + AMP + Diphosphate (R08088, EC 6.2.1.-). Catalysed by citronellyl-CoA synthetase: HYN46_12770.
  Citronellyl-CoA <=> Geranoyl-CoA. Citronellyl-CoA + Acceptor <=> Geranoyl-CoA + Reduced acceptor (R08089, EC 1.3.99.-). Catalysed by citronellyl-CoA dehydrogenase: HYN46_03585, HYN46_10825.
  Links (S)-(-)-Citronellal and Citronellate. (S)-(-)-Citronellal + NAD+ + H2O <=> Citronellate + NADH + H+ (R08096, EC 1.2.1.-). Catalysed by citronellol/citronellal dehydrogenase: HYN46_03575; citronellol/citronellal dehydrogenase: HYN46_14670.
  5-Fluoromuconolactone <=> 2-Maleylacetate. 5-Fluoromuconolactone + H2O <=> 2-Maleylacetate + Hydrofluoric acid (R08120, EC 3.1.1.45). Catalysed by carboxymethylenebutenolidase: HYN46_05420, HYN46_15550.
  4-Fluoromuconolactone <=> 2-Maleylacetate. 4-Fluoromuconolactone + H2O <=> 2-Maleylacetate + Hydrofluoric acid (R08121, EC 3.1.1.45). Catalysed by carboxymethylenebutenolidase: HYN46_05420, HYN46_15550.
  2,3,5-Trichlorodienelactone <=> 2,3,5-Trichloromaleylacetate. 2,3,5-Trichlorodienelactone + H2O <=> 2,3,5-Trichloromaleylacetate (R09136, EC 3.1.1.45). Catalysed by carboxymethylenebutenolidase: HYN46_05420, HYN46_15550.
  3-Chloro-2-methyldienelactone <=> 3-Chloro-2-methylmaleylacetate. 3-Chloro-2-methyldienelactone + H2O <=> 3-Chloro-2-methylmaleylacetate (R09220, EC 3.1.1.45). Catalysed by carboxymethylenebutenolidase: HYN46_05420, HYN46_15550.
  2-Chloro-5-methyl-cis-dienelactone <=> 2-Chloro-5-methylmaleylacetate. 2-Chloro-5-methyl-cis-dienelactone + H2O <=> 2-Chloro-5-methylmaleylacetate (R09222, EC 3.1.1.45). Catalysed by carboxymethylenebutenolidase: HYN46_05420, HYN46_15550.
  (4S)-Limonene-1,2-epoxide <=> (1R,2R,4S)-Limonene-1,2-diol. (4S)-Limonene-1,2-epoxide + H2O <=> (1R,2R,4S)-Limonene-1,2-diol (R09387, EC 3.3.2.8). Catalysed by limonene-1,2-epoxide hydrolase: HYN46_09810.
  Ethanol <=> Acetaldehyde. Ethanol + Ubiquinone <=> Acetaldehyde + Ubiquinol (R09479, EC 1.1.5.5). Catalysed by alcohol dehydrogenase (quinone), cytochrome c subunit: HYN46_07300.
  Links beta-Citronellol and (R)-(+)-Citronellal. beta-Citronellol + NAD+ <=> (R)-(+)-Citronellal + NADH + H+ (R10125, EC 1.1.1.-). Catalysed by citronellol/citronellal dehydrogenase: HYN46_03575; citronellol/citronellal dehydrogenase: HYN46_14670.
  Links (-)-Citronellol and (S)-(-)-Citronellal. (-)-Citronellol + NAD+ <=> (S)-(-)-Citronellal + NADH + H+ (R10126, EC 1.1.1.-). Catalysed by citronellol/citronellal dehydrogenase: HYN46_03575; citronellol/citronellal dehydrogenase: HYN46_14670.
  Methanesulfonic acid <=> Sulfite. Methanesulfonic acid + Reduced FMN + Oxygen <=> FMN + Sulfite + H2O + Formaldehyde (R10206, EC 1.14.14.34, 1.14.14.5). Catalysed by FMN reductase: msuE (HYN46_04835); alkanesulfonate monooxygenase: ssuD (HYN46_03640).
  Oxamate <=> Ammonia + Oxalate. Oxamate + H2O <=> Oxalate + Ammonia (R11617, EC 3.5.1.126). Catalysed by oxamate amidohydrolase: HYN46_02915.
  3,24-Dioxocholest-4-en-26-oyl-CoA <=> 3-Oxochol-4-en-24-oyl-CoA. 3,24-Dioxocholest-4-en-26-oyl-CoA + CoA <=> 3-Oxochol-4-en-24-oyl-CoA + Propanoyl-CoA (R13467, EC 2.3.1.16). Catalysed by acetyl-CoA acyltransferase: HYN46_15565, HYN46_16430.
  3,22-Dioxochol-4-en-24-oyl-CoA <=> 3-Oxopregnene-20-carboxyl-CoA. 3,22-Dioxochol-4-en-24-oyl-CoA + CoA <=> 3-Oxopregnene-20-carboxyl-CoA + Acetyl-CoA (R13471, EC 2.3.1.16). Catalysed by acetyl-CoA acyltransferase: HYN46_15565, HYN46_16430.
  3-[(3aS,4S,5R,7aS)-5-Hydroxy-7a-methyl-1-oxooctahydro-1H-inden-4-yl]-3-oxopropanoyl-CoA <=> (3aS,4S,5R,7aS)-5-Hydroxy-7a-methyl-1-oxooctahydro-1H-indene-4-carboxyl-CoA + Acetyl-CoA. 3-[(3aS,4S,5R,7aS)-5-Hydroxy-7a-methyl-1-oxooctahydro-1H-inden-4-yl]-3-oxopropanoyl-CoA + CoA <=> (3aS,4S,5R,7aS)-5-Hydroxy-7a-methyl-1-oxooctahydro-1H-indene-4-carboxyl-CoA + Acetyl-CoA (R13479, EC 2.3.1.16). Catalysed by acetyl-CoA acyltransferase: HYN46_15565, HYN46_16430.
  9-Carboxy-6-methyl-3,7-dioxononanoyl-CoA <=> 7-Carboxy-4-methyl-5-oxoheptanoyl-CoA. 9-Carboxy-6-methyl-3,7-dioxononanoyl-CoA + CoA <=> 7-Carboxy-4-methyl-5-oxoheptanoyl-CoA + Acetyl-CoA (R13483, EC 2.3.1.16). Catalysed by acetyl-CoA acyltransferase: HYN46_15565, HYN46_16430.
  Guanidine <=> Carboxyguanidine. ATP + Guanidine + HCO3- <=> ADP + Orthophosphate + Carboxyguanidine (R13626, EC 6.3.4.26). Catalysed by urea/guanidine carboxylase: uca (HYN46_10095).

## Other genes on the map
  fdx (HYN46_06705): ISC system 2Fe-2S type ferredoxin [K04755]
  sfnG (HYN46_04830): dimethyl sulfone monooxygenase SfnG [K17228; EC 1.14.14.35]

The pathway described above: Microbial metabolism in diverse environments - Aquirhabdus parva
KEGG pathway mbah01120

## Modules complete in this genome
  Pentose phosphate pathway, non-oxidative phase, fructose-6P => ribose-5P (M00007)
  Phosphate acetyltransferase-acetate kinase pathway, acetyl-CoA => acetate (M00579)
  CAM (Crassulacean acid metabolism), dark (M00168)
  Methylcitrate cycle (M00982)

## Related pathways
  Glycolysis / Gluconeogenesis; Citrate cycle (TCA cycle); Pentose phosphate pathway; Fructose and mannose metabolism; Ascorbate and aldarate metabolism; Purine metabolism; Glycine, serine and threonine metabolism; Lysine biosynthesis; Lysine degradation; Tyrosine metabolism; Phenylalanine metabolism; Chlorocyclohexane and chlorobenzene degradation; Benzoate degradation; Fluorobenzoate degradation; Phosphonate and phosphinate metabolism; Inositol phosphate metabolism; Pyruvate metabolism; Dioxin degradation; Xylene degradation; Toluene degradation; Chloroalkane and chloroalkene degradation; Naphthalene degradation; Aminobenzoate degradation; Glyoxylate and dicarboxylate metabolism; Styrene degradation; Methane metabolism; Carbon fixation by Calvin cycle; Other carbon fixation pathways; Vitamin B6 metabolism; Nicotinate and nicotinamide metabolism; Atrazine degradation; Limonene degradation; Pinene, camphor and geraniol degradation; Nitrogen metabolism; Sulfur metabolism; Caprolactam degradation
